One subsystem of Prokaryote_Universal (emmamglass/reconstructor), a genome-scale metabolic model of an organism or community that the file does not name: 8 reactions.
The model file names no subsystems; reactions are grouped by the subsystem or pathway that their identifiers have in BiGG, VMH, KEGG or MetaCyc, so a group may be only a fragment of its pathway.

1. rxn47738_c
   S-Adenosyl-L-methionine + Apigenin ⇌ S-Adenosyl-homocysteine + Genkwanin  (cytosol)

2. rxn41851_c
   S-Adenosyl-L-methionine + 5,6-dihydroxy-7-methoxy-2-(4-methoxyphenyl)-4H- ⇌ S-Adenosyl-homocysteine + H+ + 4H-1-Bbenzopyran-4-one, 5-hydroxy-6,7-dimethoxy-2-(4-methoxyphenyl)-  (cytosol)

3. rxn43394_c
   S-Adenosyl-L-methionine + Scrophulein ⇌ S-Adenosyl-homocysteine + H+ + 4H-1-Bbenzopyran-4-one, 5-hydroxy-6,7-dimethoxy-2-(4-methoxyphenyl)-  (cytosol)

4. rxn46182_c
   S-Adenosyl-L-methionine + Genkwanin ⇌ S-Adenosyl-homocysteine + H+ + Apigenin dimethylether  (cytosol)

5. scutellarein 7-methylester 6-O-methyltransferase
   S-Adenosyl-L-methionine + 5,6-dihydroxy-2-(4-hydroxyphenyl)-7-methoxy-4H-1-benzopyran-4-one ⇌ S-Adenosyl-homocysteine + H+ + Scrophulein  (cytosol)

6. rxn48093_c
   S-Adenosyl-L-methionine + 5,6-dihydroxy-2-(4-hydroxyphenyl)-7-methoxy-4H-1-benzopyran-4-one ⇌ S-Adenosyl-homocysteine + H+ + 5,6-dihydroxy-7-methoxy-2-(4-methoxyphenyl)-4H-  (cytosol)

7. rxn48175_c
   O2 + Apigenin dimethylether + Red-NADPH-Hemoprotein-Reductases ⇌ H2O + H+ + Flavin + 5,6-dihydroxy-7-methoxy-2-(4-methoxyphenyl)-4H-  (cytosol)

8. rxn41137_c
   O2 + Genkwanin + Red-NADPH-Hemoprotein-Reductases ⇌ H2O + H+ + Flavin + 5,6-dihydroxy-2-(4-hydroxyphenyl)-7-methoxy-4H-1-benzopyran-4-one  (cytosol)

Subsystem: salvigenin biosynthesis